# Fatty acid metabolism - Fulmarus glacialis (Northern fulmar) (part 1 of 2)
KEGG pathway fga01212
Organism: Fulmarus glacialis (Northern fulmar) (Eukaryotes > Animals > Birds > other Neoaves)
Derived from the reference map by orthology, which does not show that the pathway is active here.
Class: Pathway map

Fatty acid biosynthesis, elongation (module M00083, complete in this genome)
Step 1: Acetyl-[acyl-carrier protein] + Malonyl-[acyl-carrier protein] => Acetoacetyl-[acp]. Acetyl-[acyl-carrier protein] + Malonyl-[acyl-carrier protein] <=> Acetoacetyl-[acp] + CO2 + Acyl-carrier protein (R04355, EC 2.3.1.179, 2.3.1.85). Catalysed by fatty acid synthase, animal type: FASN (104074865); 3-oxoacyl-[acyl-carrier-protein] synthase II: OXSM (104071238).
Step 2: Acetoacetyl-[acp] => (3R)-3-Hydroxybutanoyl-[acyl-carrier protein]. (3R)-3-Hydroxybutanoyl-[acyl-carrier protein] + NADP+ <=> Acetoacetyl-[acp] + NADPH + H+ (R04533, EC 2.3.1.85, 1.1.1.-). Catalysed by fatty acid synthase, animal type: FASN; carbonyl reductase 4 / 3-oxoacyl-[acyl-carrier protein] reductase beta subunit: CBR4 (104069900).
Step 3: (3R)-3-Hydroxybutanoyl-[acyl-carrier protein] => But-2-enoyl-[acyl-carrier protein]. (3R)-3-Hydroxybutanoyl-[acyl-carrier protein] <=> But-2-enoyl-[acyl-carrier protein] + H2O (R04428, EC 2.3.1.85, 4.2.1.-). Catalysed by fatty acid synthase, animal type: FASN; 3-hydroxyacyl-thioester dehydratase, animal type: 104070237.
Step 4: But-2-enoyl-[acyl-carrier protein] => Butyryl-[acp]. Butyryl-[acp] + NADP+ <=> But-2-enoyl-[acyl-carrier protein] + NADPH + H+ (R04430, EC 2.3.1.85, 1.3.1.-). Catalysed by fatty acid synthase, animal type: FASN; mitochondrial enoyl-[acyl-carrier protein] reductase / trans-2-enoyl-CoA reductase: MECR (104083553).
Step 5: Butyryl-[acp] + Malonyl-[acyl-carrier protein] => 3-Oxohexanoyl-[acp]. Butyryl-[acp] + Malonyl-[acyl-carrier protein] <=> 3-Oxohexanoyl-[acp] + CO2 + Acyl-carrier protein (R04952, EC 2.3.1.179, 2.3.1.85). Catalysed by fatty acid synthase, animal type: FASN; 3-oxoacyl-[acyl-carrier-protein] synthase II: OXSM.
Step 6: 3-Oxohexanoyl-[acp] => (3R)-3-Hydroxyhexanoyl-[acyl-carrier protein]. (3R)-3-Hydroxyhexanoyl-[acyl-carrier protein] + NADP+ <=> 3-Oxohexanoyl-[acp] + NADPH + H+ (R04953, EC 2.3.1.85, 1.1.1.-). Catalysed by fatty acid synthase, animal type: FASN; carbonyl reductase 4 / 3-oxoacyl-[acyl-carrier protein] reductase beta subunit: CBR4.
Step 7: (3R)-3-Hydroxyhexanoyl-[acyl-carrier protein] => trans-Hex-2-enoyl-[acp]. (3R)-3-Hydroxyhexanoyl-[acyl-carrier protein] <=> trans-Hex-2-enoyl-[acp] + H2O (R04954, EC 2.3.1.85, 4.2.1.-). Catalysed by fatty acid synthase, animal type: FASN; 3-hydroxyacyl-thioester dehydratase, animal type: 104070237.
Step 8: trans-Hex-2-enoyl-[acp] => Hexanoyl-[acp]. Hexanoyl-[acp] + NADP+ <=> trans-Hex-2-enoyl-[acp] + NADPH + H+ (R04956, EC 2.3.1.85, 1.3.1.-). Catalysed by fatty acid synthase, animal type: FASN; mitochondrial enoyl-[acyl-carrier protein] reductase / trans-2-enoyl-CoA reductase: MECR.
Step 9: Hexanoyl-[acp] + Malonyl-[acyl-carrier protein] => 3-Oxooctanoyl-[acp]. Hexanoyl-[acp] + Malonyl-[acyl-carrier protein] <=> 3-Oxooctanoyl-[acp] + CO2 + Acyl-carrier protein (R04957, EC 2.3.1.179, 2.3.1.85). Catalysed by fatty acid synthase, animal type: FASN; 3-oxoacyl-[acyl-carrier-protein] synthase II: OXSM.
Step 10: 3-Oxooctanoyl-[acp] => (3R)-3-Hydroxyoctanoyl-[acyl-carrier protein]. (3R)-3-Hydroxyoctanoyl-[acyl-carrier protein] + NADP+ <=> 3-Oxooctanoyl-[acp] + NADPH + H+ (R04536, EC 2.3.1.85, 1.1.1.-). Catalysed by fatty acid synthase, animal type: FASN; carbonyl reductase 4 / 3-oxoacyl-[acyl-carrier protein] reductase beta subunit: CBR4.
Step 11: (3R)-3-Hydroxyoctanoyl-[acyl-carrier protein] => trans-Oct-2-enoyl-[acp]. (3R)-3-Hydroxyoctanoyl-[acyl-carrier protein] <=> trans-Oct-2-enoyl-[acp] + H2O (R04537, EC 2.3.1.85, 4.2.1.-). Catalysed by fatty acid synthase, animal type: FASN; 3-hydroxyacyl-thioester dehydratase, animal type: 104070237.
Step 12: trans-Oct-2-enoyl-[acp] => Octanoyl-[acp]. Octanoyl-[acp] + NADP+ <=> trans-Oct-2-enoyl-[acp] + NADPH + H+ (R04959, EC 2.3.1.85, 1.3.1.-). Catalysed by fatty acid synthase, animal type: FASN; mitochondrial enoyl-[acyl-carrier protein] reductase / trans-2-enoyl-CoA reductase: MECR.
Step 13: Octanoyl-[acp] + Malonyl-[acyl-carrier protein] => 3-Oxodecanoyl-[acp]. Octanoyl-[acp] + Malonyl-[acyl-carrier protein] <=> 3-Oxodecanoyl-[acp] + CO2 + Acyl-carrier protein (R04960, EC 2.3.1.179, 2.3.1.85). Catalysed by fatty acid synthase, animal type: FASN; 3-oxoacyl-[acyl-carrier-protein] synthase II: OXSM.
Step 14: 3-Oxodecanoyl-[acp] => (3R)-3-Hydroxydecanoyl-[acyl-carrier protein]. (3R)-3-Hydroxydecanoyl-[acyl-carrier protein] + NADP+ <=> 3-Oxodecanoyl-[acp] + NADPH (R04534, EC 2.3.1.85, 1.1.1.-). Catalysed by fatty acid synthase, animal type: FASN; carbonyl reductase 4 / 3-oxoacyl-[acyl-carrier protein] reductase beta subunit: CBR4.
Step 15: (3R)-3-Hydroxydecanoyl-[acyl-carrier protein] => trans-Dec-2-enoyl-[acp]. (3R)-3-Hydroxydecanoyl-[acyl-carrier protein] <=> trans-Dec-2-enoyl-[acp] + H2O (R04535, EC 2.3.1.85, 4.2.1.-). Catalysed by fatty acid synthase, animal type: FASN; 3-hydroxyacyl-thioester dehydratase, animal type: 104070237.
Step 16: trans-Dec-2-enoyl-[acp] => Decanoyl-[acp]. Decanoyl-[acp] + NADP+ <=> trans-Dec-2-enoyl-[acp] + NADPH + H+ (R04962, EC 2.3.1.85, 1.3.1.-). Catalysed by fatty acid synthase, animal type: FASN; mitochondrial enoyl-[acyl-carrier protein] reductase / trans-2-enoyl-CoA reductase: MECR.
Step 17: Decanoyl-[acp] + Malonyl-[acyl-carrier protein] => 3-Oxododecanoyl-[acp]. Decanoyl-[acp] + Malonyl-[acyl-carrier protein] <=> 3-Oxododecanoyl-[acp] + CO2 + Acyl-carrier protein (R04963, EC 2.3.1.179, 2.3.1.85). Catalysed by fatty acid synthase, animal type: FASN; 3-oxoacyl-[acyl-carrier-protein] synthase II: OXSM.
Step 18: 3-Oxododecanoyl-[acp] => (3R)-3-Hydroxydodecanoyl-[acyl-carrier protein]. (3R)-3-Hydroxydodecanoyl-[acyl-carrier protein] + NADP+ <=> 3-Oxododecanoyl-[acp] + NADPH + H+ (R04964, EC 2.3.1.85, 1.1.1.-). Catalysed by fatty acid synthase, animal type: FASN; carbonyl reductase 4 / 3-oxoacyl-[acyl-carrier protein] reductase beta subunit: CBR4.
Step 19: (3R)-3-Hydroxydodecanoyl-[acyl-carrier protein] => trans-Dodec-2-enoyl-[acp]. (3R)-3-Hydroxydodecanoyl-[acyl-carrier protein] <=> trans-Dodec-2-enoyl-[acp] + H2O (R04965, EC 2.3.1.85, 4.2.1.-). Catalysed by fatty acid synthase, animal type: FASN; 3-hydroxyacyl-thioester dehydratase, animal type: 104070237.
Step 20: trans-Dodec-2-enoyl-[acp] => Dodecanoyl-[acyl-carrier protein]. Dodecanoyl-[acyl-carrier protein] + NADP+ <=> trans-Dodec-2-enoyl-[acp] + NADPH + H+ (R04725, EC 2.3.1.85, 1.3.1.-). Catalysed by fatty acid synthase, animal type: FASN; mitochondrial enoyl-[acyl-carrier protein] reductase / trans-2-enoyl-CoA reductase: MECR.
Step 21: Dodecanoyl-[acyl-carrier protein] + Malonyl-[acyl-carrier protein] => 3-Oxotetradecanoyl-[acp]. Dodecanoyl-[acyl-carrier protein] + Malonyl-[acyl-carrier protein] <=> 3-Oxotetradecanoyl-[acp] + CO2 + Acyl-carrier protein (R04726, EC 2.3.1.179, 2.3.1.85). Catalysed by fatty acid synthase, animal type: FASN; 3-oxoacyl-[acyl-carrier-protein] synthase II: OXSM.
Step 22: 3-Oxotetradecanoyl-[acp] => (3R)-3-Hydroxytetradecanoyl-[acyl-carrier protein]. (3R)-3-Hydroxytetradecanoyl-[acyl-carrier protein] + NADP+ <=> 3-Oxotetradecanoyl-[acp] + NADPH + H+ (R04566, EC 2.3.1.85, 1.1.1.-). Catalysed by fatty acid synthase, animal type: FASN; carbonyl reductase 4 / 3-oxoacyl-[acyl-carrier protein] reductase beta subunit: CBR4.
Step 23: (3R)-3-Hydroxytetradecanoyl-[acyl-carrier protein] => trans-Tetradec-2-enoyl-[acp]. (3R)-3-Hydroxytetradecanoyl-[acyl-carrier protein] <=> trans-Tetradec-2-enoyl-[acp] + H2O (R04568, EC 2.3.1.85, 4.2.1.-). Catalysed by fatty acid synthase, animal type: FASN; 3-hydroxyacyl-thioester dehydratase, animal type: 104070237.
Step 24: trans-Tetradec-2-enoyl-[acp] => Tetradecanoyl-[acp]. Tetradecanoyl-[acp] + NADP+ <=> trans-Tetradec-2-enoyl-[acp] + NADPH + H+ (R04967, EC 2.3.1.85, 1.3.1.-). Catalysed by fatty acid synthase, animal type: FASN; mitochondrial enoyl-[acyl-carrier protein] reductase / trans-2-enoyl-CoA reductase: MECR.
Step 25: Tetradecanoyl-[acp] + Malonyl-[acyl-carrier protein] => 3-Oxohexadecanoyl-[acp]. Tetradecanoyl-[acp] + Malonyl-[acyl-carrier protein] <=> 3-Oxohexadecanoyl-[acp] + CO2 + Acyl-carrier protein (R04968, EC 2.3.1.179, 2.3.1.85). Catalysed by fatty acid synthase, animal type: FASN; 3-oxoacyl-[acyl-carrier-protein] synthase II: OXSM.
Step 26: 3-Oxohexadecanoyl-[acp] => (3R)-3-Hydroxypalmitoyl-[acyl-carrier protein]. (3R)-3-Hydroxypalmitoyl-[acyl-carrier protein] + NADP+ <=> 3-Oxohexadecanoyl-[acp] + NADPH + H+ (R04543, EC 2.3.1.85, 1.1.1.-). Catalysed by fatty acid synthase, animal type: FASN; carbonyl reductase 4 / 3-oxoacyl-[acyl-carrier protein] reductase beta subunit: CBR4.
Step 27: (3R)-3-Hydroxypalmitoyl-[acyl-carrier protein] => trans-Hexadec-2-enoyl-[acp]. (3R)-3-Hydroxypalmitoyl-[acyl-carrier protein] <=> trans-Hexadec-2-enoyl-[acp] + H2O (R04544, EC 2.3.1.85, 4.2.1.-). Catalysed by fatty acid synthase, animal type: FASN; 3-hydroxyacyl-thioester dehydratase, animal type: 104070237.
Step 28: trans-Hexadec-2-enoyl-[acp] => Hexadecanoyl-[acp]. Hexadecanoyl-[acp] + NADP+ <=> trans-Hexadec-2-enoyl-[acp] + NADPH + H+ (R04970, EC 2.3.1.85, 1.3.1.-). Catalysed by fatty acid synthase, animal type: FASN; mitochondrial enoyl-[acyl-carrier protein] reductase / trans-2-enoyl-CoA reductase: MECR.

beta-Oxidation (module M00087, complete in this genome)
Step 1: Palmitoyl-CoA => trans-Hexadec-2-enoyl-CoA. Palmitoyl-CoA + FAD <=> trans-Hexadec-2-enoyl-CoA + FADH2 (R01279, EC 1.3.3.6, 1.3.8.7, 1.3.8.8). Catalysed by acyl-CoA oxidase: 104072446, ACOX3 (104073722); acyl-CoA dehydrogenase: 104070617, 104082781; long-chain-acyl-CoA dehydrogenase: ACADL (104077331).
Step 2: trans-Hexadec-2-enoyl-CoA <=> (S)-3-Hydroxyhexadecanoyl-CoA. (S)-3-Hydroxyhexadecanoyl-CoA <=> trans-Hexadec-2-enoyl-CoA + H2O (R04738, EC 4.2.1.17). Catalysed by enoyl-CoA hydratase / 3-hydroxyacyl-CoA dehydrogenase / 3,2-trans-enoyl-CoA isomerase: EHHADH (104075194); enoyl-CoA hydratase / long-chain 3-hydroxyacyl-CoA dehydrogenase: HADHA (104075821).
Step 3: (S)-3-Hydroxyhexadecanoyl-CoA <=> 3-Oxopalmitoyl-CoA. (S)-3-Hydroxyhexadecanoyl-CoA + NAD+ <=> 3-Oxopalmitoyl-CoA + NADH + H+ (R04737, EC 1.1.1.211, 1.1.1.35). Catalysed by 3-hydroxyacyl-CoA dehydrogenase: HADH (104078381); enoyl-CoA hydratase / 3-hydroxyacyl-CoA dehydrogenase / 3,2-trans-enoyl-CoA isomerase: EHHADH; enoyl-CoA hydratase / long-chain 3-hydroxyacyl-CoA dehydrogenase: HADHA.
Step 4: 3-Oxopalmitoyl-CoA <=> Tetradecanoyl-CoA + Acetyl-CoA. Tetradecanoyl-CoA + Acetyl-CoA <=> CoA + 3-Oxopalmitoyl-CoA (R03991, EC 2.3.1.16). Catalysed by acetyl-CoA acyltransferase 2: ACAA2 (104070464); acetyl-CoA acyltransferase: HADHB (104070061); acetyl-CoA acyltransferase 1: ACAA1 (104080335).
Step 5: Tetradecanoyl-CoA => trans-Tetradec-2-enoyl-CoA. Tetradecanoyl-CoA + FAD <=> trans-Tetradec-2-enoyl-CoA + FADH2 (R03990, EC 1.3.3.6, 1.3.8.7, 1.3.8.8). Catalysed by acyl-CoA oxidase: 104072446, ACOX3; acyl-CoA dehydrogenase: 104070617, 104082781; long-chain-acyl-CoA dehydrogenase: ACADL.
Step 6: trans-Tetradec-2-enoyl-CoA <=> (S)-3-Hydroxytetradecanoyl-CoA. (S)-3-Hydroxytetradecanoyl-CoA <=> trans-Tetradec-2-enoyl-CoA + H2O (R04740, EC 4.2.1.17). Catalysed by enoyl-CoA hydratase / 3-hydroxyacyl-CoA dehydrogenase / 3,2-trans-enoyl-CoA isomerase: EHHADH; enoyl-CoA hydratase / long-chain 3-hydroxyacyl-CoA dehydrogenase: HADHA.
Step 7: (S)-3-Hydroxytetradecanoyl-CoA <=> 3-Oxotetradecanoyl-CoA. (S)-3-Hydroxytetradecanoyl-CoA + NAD+ <=> 3-Oxotetradecanoyl-CoA + NADH (R04739, EC 1.1.1.211, 1.1.1.35). Catalysed by 3-hydroxyacyl-CoA dehydrogenase: HADH; enoyl-CoA hydratase / 3-hydroxyacyl-CoA dehydrogenase / 3,2-trans-enoyl-CoA isomerase: EHHADH; enoyl-CoA hydratase / long-chain 3-hydroxyacyl-CoA dehydrogenase: HADHA.
Step 8: 3-Oxotetradecanoyl-CoA <=> Lauroyl-CoA + Acetyl-CoA. Lauroyl-CoA + Acetyl-CoA <=> CoA + 3-Oxotetradecanoyl-CoA (R03858, EC 2.3.1.16). Catalysed by acetyl-CoA acyltransferase 2: ACAA2; acetyl-CoA acyltransferase: HADHB; acetyl-CoA acyltransferase 1: ACAA1.
Step 9: Lauroyl-CoA => 2-trans-Dodecenoyl-CoA. Lauroyl-CoA + FAD <=> 2-trans-Dodecenoyl-CoA + FADH2 (R03857, EC 1.3.3.6, 1.3.8.7, 1.3.8.8). Catalysed by acyl-CoA oxidase: 104072446, ACOX3; acyl-CoA dehydrogenase: 104070617, 104082781; long-chain-acyl-CoA dehydrogenase: ACADL.
Step 10: 2-trans-Dodecenoyl-CoA <=> (S)-3-Hydroxydodecanoyl-CoA. (S)-3-Hydroxydodecanoyl-CoA <=> 2-trans-Dodecenoyl-CoA + H2O (R04170, EC 4.2.1.17). Catalysed by enoyl-CoA hydratase / 3-hydroxyacyl-CoA dehydrogenase / 3,2-trans-enoyl-CoA isomerase: EHHADH; enoyl-CoA hydratase / long-chain 3-hydroxyacyl-CoA dehydrogenase: HADHA.
Step 11: (S)-3-Hydroxydodecanoyl-CoA <=> 3-Oxododecanoyl-CoA. (S)-3-Hydroxydodecanoyl-CoA + NAD+ <=> 3-Oxododecanoyl-CoA + NADH + H+ (R04741, EC 1.1.1.211, 1.1.1.35). Catalysed by 3-hydroxyacyl-CoA dehydrogenase: HADH; enoyl-CoA hydratase / 3-hydroxyacyl-CoA dehydrogenase / 3,2-trans-enoyl-CoA isomerase: EHHADH; enoyl-CoA hydratase / long-chain 3-hydroxyacyl-CoA dehydrogenase: HADHA.
Step 12: 3-Oxododecanoyl-CoA <=> Decanoyl-CoA + Acetyl-CoA. Decanoyl-CoA + Acetyl-CoA <=> CoA + 3-Oxododecanoyl-CoA (R04742, EC 2.3.1.16). Catalysed by acetyl-CoA acyltransferase 2: ACAA2; acetyl-CoA acyltransferase: HADHB; acetyl-CoA acyltransferase 1: ACAA1.
Step 13: Decanoyl-CoA => trans-Dec-2-enoyl-CoA. Decanoyl-CoA + FAD <=> trans-Dec-2-enoyl-CoA + FADH2 (R04754, EC 1.3.3.6, 1.3.8.7, 1.3.8.8). Catalysed by acyl-CoA oxidase: 104072446, ACOX3; acyl-CoA dehydrogenase: 104070617, 104082781; long-chain-acyl-CoA dehydrogenase: ACADL.
Step 14: trans-Dec-2-enoyl-CoA <=> (S)-Hydroxydecanoyl-CoA. (S)-Hydroxydecanoyl-CoA <=> trans-Dec-2-enoyl-CoA + H2O (R04744, EC 4.2.1.17). Catalysed by enoyl-CoA hydratase / 3-hydroxyacyl-CoA dehydrogenase / 3,2-trans-enoyl-CoA isomerase: EHHADH; enoyl-CoA hydratase / long-chain 3-hydroxyacyl-CoA dehydrogenase: HADHA.
Step 15: (S)-Hydroxydecanoyl-CoA <=> 3-Oxodecanoyl-CoA. (S)-Hydroxydecanoyl-CoA + NAD+ <=> 3-Oxodecanoyl-CoA + NADH + H+ (R04743, EC 1.1.1.211, 1.1.1.35). Catalysed by 3-hydroxyacyl-CoA dehydrogenase: HADH; enoyl-CoA hydratase / 3-hydroxyacyl-CoA dehydrogenase / 3,2-trans-enoyl-CoA isomerase: EHHADH; enoyl-CoA hydratase / long-chain 3-hydroxyacyl-CoA dehydrogenase: HADHA.
Step 16: 3-Oxodecanoyl-CoA <=> Octanoyl-CoA + Acetyl-CoA. Octanoyl-CoA + Acetyl-CoA <=> CoA + 3-Oxodecanoyl-CoA (R03778, EC 2.3.1.16). Catalysed by acetyl-CoA acyltransferase 2: ACAA2; acetyl-CoA acyltransferase: HADHB; acetyl-CoA acyltransferase 1: ACAA1.
Step 17: Octanoyl-CoA => trans-Oct-2-enoyl-CoA. Octanoyl-CoA + FAD <=> trans-Oct-2-enoyl-CoA + FADH2 (R03777, EC 1.3.3.6, 1.3.8.7, 1.3.8.8). Catalysed by acyl-CoA oxidase: 104072446, ACOX3; acyl-CoA dehydrogenase: 104070617, 104082781; long-chain-acyl-CoA dehydrogenase: ACADL.
Step 18: trans-Oct-2-enoyl-CoA <=> (S)-3-Hydroxyoctanoyl-CoA. (S)-3-Hydroxyoctanoyl-CoA <=> trans-Oct-2-enoyl-CoA + H2O (R04746, EC 4.2.1.17). Catalysed by enoyl-CoA hydratase / 3-hydroxyacyl-CoA dehydrogenase / 3,2-trans-enoyl-CoA isomerase: EHHADH; enoyl-CoA hydratase / long-chain 3-hydroxyacyl-CoA dehydrogenase: HADHA.
Step 19: (S)-3-Hydroxyoctanoyl-CoA <=> 3-Oxooctanoyl-CoA. (S)-3-Hydroxyoctanoyl-CoA + NAD+ <=> 3-Oxooctanoyl-CoA + NADH + H+ (R04745, EC 1.1.1.211, 1.1.1.35). Catalysed by 3-hydroxyacyl-CoA dehydrogenase: HADH; enoyl-CoA hydratase / 3-hydroxyacyl-CoA dehydrogenase / 3,2-trans-enoyl-CoA isomerase: EHHADH; enoyl-CoA hydratase / long-chain 3-hydroxyacyl-CoA dehydrogenase: HADHA.
Step 20: 3-Oxooctanoyl-CoA <=> Hexanoyl-CoA + Acetyl-CoA. Hexanoyl-CoA + Acetyl-CoA <=> CoA + 3-Oxooctanoyl-CoA (R04747, EC 2.3.1.16). Catalysed by acetyl-CoA acyltransferase 2: ACAA2; acetyl-CoA acyltransferase: HADHB; acetyl-CoA acyltransferase 1: ACAA1.
Step 21: Hexanoyl-CoA => trans-Hex-2-enoyl-CoA. Hexanoyl-CoA + FAD <=> trans-Hex-2-enoyl-CoA + FADH2 (R04751, EC 1.3.3.6, 1.3.8.1, 1.3.8.5, 1.3.8.7, 1.3.8.8). Catalysed by acyl-CoA oxidase: 104072446, ACOX3; butyryl-CoA dehydrogenase: ACADS (104070145); acyl-CoA dehydrogenase: 104070617, 104082781; long-chain-acyl-CoA dehydrogenase: ACADL; short-chain 2-methylacyl-CoA dehydrogenase: ACADSB (104070337).
Step 22: trans-Hex-2-enoyl-CoA <=> (S)-Hydroxyhexanoyl-CoA. (S)-Hydroxyhexanoyl-CoA <=> trans-Hex-2-enoyl-CoA + H2O (R04749, EC 4.2.1.17). Catalysed by enoyl-CoA hydratase / 3-hydroxyacyl-CoA dehydrogenase / 3,2-trans-enoyl-CoA isomerase: EHHADH; enoyl-CoA hydratase / long-chain 3-hydroxyacyl-CoA dehydrogenase: HADHA.
Step 23: (S)-Hydroxyhexanoyl-CoA <=> 3-Oxohexanoyl-CoA. (S)-Hydroxyhexanoyl-CoA + NAD+ <=> 3-Oxohexanoyl-CoA + NADH + H+ (R04748, EC 1.1.1.211, 1.1.1.35). Catalysed by 3-hydroxyacyl-CoA dehydrogenase: HADH; enoyl-CoA hydratase / 3-hydroxyacyl-CoA dehydrogenase / 3,2-trans-enoyl-CoA isomerase: EHHADH; enoyl-CoA hydratase / long-chain 3-hydroxyacyl-CoA dehydrogenase: HADHA.
